Lactobacillus satsumensis DSM 16230 = JCM 12392 (Tjmoutinho/Lactobacillus): Pentose and glucuronate interconversions
Organism: Liquorilactobacillus satsumensis DSM 16230 = JCM 12392
7 reactions and 8 genes.
The model file names no subsystems; reactions are grouped by the subsystem or pathway that their identifiers have in BiGG, VMH, KEGG or MetaCyc, so a group may be only a fragment of its pathway.

reaction | equation | compartment | EC | gene rule | PMID
D-xylose aldose-ketose-isomerase | Xylose <-> D-Lyxulose | cytosol | 5.3.1.5 | 1423801_._4_._peg_._905 | -
UTP:alpha-D-glucose-1-phosphate uridylyltransferase | UTP + Glucose-1-phosphate <-> PPi + UDP-glucose | cytosol | 2.7.7.9 | 1423801_._4_._peg_._1327 | -
UDP-glucose:NAD+ 6-oxidoreductase | H2O + 2 NAD + UDP-glucose <-> 2 NADH + 3 H+ + UDPglucuronate | cytosol | 1.1.1.22 | 1423801_._4_._peg_._807 | -
ATP:L-xylulose 1-phosphotransferase | ATP + L-Lyxulose <-> ADP + H+ + L-Xylulose 1-phosphate | cytosol | 2.7.1.5 | 1423801_._4_._peg_._1965 | -
L-xylulose 1-phosphate glycolaldehyde-lyase (glycerone-phosphate-forming) | L-Xylulose 1-phosphate <-> Glycerone-phosphate + Glycolaldehyde | cytosol | 4.1.2.19 | 1423801_._4_._peg_._1869 | -
L-Arabitol:NADP+ 1-oxidoreductase | NADP + L-Lyxitol <-> NADPH + H+ + L-Arabinose | cytosol | 1.1.1.21 | 1423801_._4_._peg_._2122 | -
L-Arabinose aldose-ketose-isomerase | L-Arabinose <-> L-Ribulose | cytosol | 5.3.1.4 | 1423801_._4_._peg_._1397 or 1423801_._4_._peg_._1801 | -

Genes: 1423801_._4_._peg_._807, 1423801_._4_._peg_._1397, 1423801_._4_._peg_._1801, 1423801_._4_._peg_._905, 1423801_._4_._peg_._1327, 1423801_._4_._peg_._1965, 1423801_._4_._peg_._2122, 1423801_._4_._peg_._1869